Phenazine biosynthesis - Streptomyces sp. CFMR 7
KEGG pathway scz00405
Organism: Streptomyces sp. CFMR 7 (Prokaryotes > Bacteria > Actinomycetota > Streptomyces)
Genes are placed on KEGG's reference pathway by orthology. The organism may not use every step.
Class: Metabolism > Biosynthesis of other secondary metabolites

[Reactions]
  Chorismate => 2-Amino-2-deoxyisochorismate. 2-Amino-2-deoxyisochorismate + L-Glutamate <=> Chorismate + L-Glutamine (R08956, EC 2.6.1.86). Catalysed by 2-amino-4-deoxychorismate synthase: ABE83_26420, ABE83_27390, ABE83_19215.
  2-Amino-2-deoxyisochorismate => (5S,6S)-6-Amino-5-hydroxycyclohexa-1,3-diene-1-carboxylate. 2-Amino-2-deoxyisochorismate + H2O <=> (5S,6S)-6-Amino-5-hydroxycyclohexa-1,3-diene-1-carboxylate + Pyruvate (R11463, EC 3.3.2.15). Catalysed by trans-2,3-dihydro-3-hydroxyanthranilic acid synthase: ABE83_26415, ABE83_19210.
  Chorismate => Anthranilate. Chorismate + L-Glutamine <=> Anthranilate + Pyruvate + L-Glutamate (R00986, EC 4.1.3.27). Catalysed by anthranilate synthase component I: ABE83_27785.
